# Fatty acid metabolism - Bartonella henselae BM1374165
KEGG pathway bhs01212
Organism: Bartonella henselae BM1374165 (Prokaryotes > Bacteria > Alphaproteobacteria > Bartonella)
The steps and any description are KEGG's general ones. This genome's genes are matched to them by orthology.
Class: Pathway map

[Fatty acid biosynthesis, elongation (module M00083, complete in this genome)]
Step 1: Acetyl-[acyl-carrier protein] + Malonyl-[acyl-carrier protein] => Acetoacetyl-[acp]. Acetyl-[acyl-carrier protein] + Malonyl-[acyl-carrier protein] <=> Acetoacetyl-[acp] + CO2 + Acyl-carrier protein (R04355, EC 2.3.1.179, 2.3.1.41). Catalysed by 3-oxoacyl-[acyl-carrier-protein] synthase I: fabB (BM1374165_00132); 3-oxoacyl-[acyl-carrier-protein] synthase II: fabF1 (BM1374165_00518), fabF3_1 (BM1374165_00712), fabF2_1 (BM1374165_00713), fabF3_2 (BM1374165_00813), fabF2_2 (BM1374165_00814).
Step 2: Acetoacetyl-[acp] => (3R)-3-Hydroxybutanoyl-[acyl-carrier protein]. (3R)-3-Hydroxybutanoyl-[acyl-carrier protein] + NADP+ <=> Acetoacetyl-[acp] + NADPH + H+ (R04533, EC 1.1.1.100). Catalysed by 3-oxoacyl-[acyl-carrier protein] reductase: fabG (BM1374165_00516).
Step 3: (3R)-3-Hydroxybutanoyl-[acyl-carrier protein] => But-2-enoyl-[acyl-carrier protein]. (3R)-3-Hydroxybutanoyl-[acyl-carrier protein] <=> But-2-enoyl-[acyl-carrier protein] + H2O (R04428, EC 4.2.1.59). Catalysed by 3-hydroxyacyl-[acyl-carrier protein] dehydratase / trans-2-decenoyl-[acyl-carrier protein] isomerase: fabA (BM1374165_00133); 3-hydroxyacyl-[acyl-carrier-protein] dehydratase: fabZ (BM1374165_00618).
Step 4: But-2-enoyl-[acyl-carrier protein] => Butyryl-[acp]. Butyryl-[acp] + NAD+ <=> But-2-enoyl-[acyl-carrier protein] + NADH + H+ (R04429, EC 1.3.1.9). Catalysed by enoyl-[acyl-carrier protein] reductase I: fabI1 (BM1374165_00131), fabI2 (BM1374165_00410). Alternatively: Butyryl-[acp] + NADP+ <=> But-2-enoyl-[acyl-carrier protein] + NADPH + H+ (R04430, EC 1.3.1.10). Catalysed by enoyl-[acyl-carrier protein] reductase I: fabI1, fabI2.
Step 5: Butyryl-[acp] + Malonyl-[acyl-carrier protein] => 3-Oxohexanoyl-[acp]. Butyryl-[acp] + Malonyl-[acyl-carrier protein] <=> 3-Oxohexanoyl-[acp] + CO2 + Acyl-carrier protein (R04952, EC 2.3.1.179, 2.3.1.41). Catalysed by 3-oxoacyl-[acyl-carrier-protein] synthase I: fabB; 3-oxoacyl-[acyl-carrier-protein] synthase II: fabF1, fabF3_1, fabF2_1, fabF3_2, fabF2_2.
Step 6: 3-Oxohexanoyl-[acp] => (3R)-3-Hydroxyhexanoyl-[acyl-carrier protein]. (3R)-3-Hydroxyhexanoyl-[acyl-carrier protein] + NADP+ <=> 3-Oxohexanoyl-[acp] + NADPH + H+ (R04953, EC 1.1.1.100). Catalysed by 3-oxoacyl-[acyl-carrier protein] reductase: fabG.
Step 7: (3R)-3-Hydroxyhexanoyl-[acyl-carrier protein] => trans-Hex-2-enoyl-[acp]. (3R)-3-Hydroxyhexanoyl-[acyl-carrier protein] <=> trans-Hex-2-enoyl-[acp] + H2O (R04954, EC 4.2.1.59). Catalysed by 3-hydroxyacyl-[acyl-carrier protein] dehydratase / trans-2-decenoyl-[acyl-carrier protein] isomerase: fabA; 3-hydroxyacyl-[acyl-carrier-protein] dehydratase: fabZ.
Step 8: trans-Hex-2-enoyl-[acp] => Hexanoyl-[acp]. Hexanoyl-[acp] + NAD+ <=> trans-Hex-2-enoyl-[acp] + NADH + H+ (R04955, EC 1.3.1.9). Catalysed by enoyl-[acyl-carrier protein] reductase I: fabI1, fabI2. Alternatively: Hexanoyl-[acp] + NADP+ <=> trans-Hex-2-enoyl-[acp] + NADPH + H+ (R04956, EC 1.3.1.10). Catalysed by enoyl-[acyl-carrier protein] reductase I: fabI1, fabI2.
Step 9: Hexanoyl-[acp] + Malonyl-[acyl-carrier protein] => 3-Oxooctanoyl-[acp]. Hexanoyl-[acp] + Malonyl-[acyl-carrier protein] <=> 3-Oxooctanoyl-[acp] + CO2 + Acyl-carrier protein (R04957, EC 2.3.1.179, 2.3.1.41). Catalysed by 3-oxoacyl-[acyl-carrier-protein] synthase I: fabB; 3-oxoacyl-[acyl-carrier-protein] synthase II: fabF1, fabF3_1, fabF2_1, fabF3_2, fabF2_2.
Step 10: 3-Oxooctanoyl-[acp] => (3R)-3-Hydroxyoctanoyl-[acyl-carrier protein]. (3R)-3-Hydroxyoctanoyl-[acyl-carrier protein] + NADP+ <=> 3-Oxooctanoyl-[acp] + NADPH + H+ (R04536, EC 1.1.1.100). Catalysed by 3-oxoacyl-[acyl-carrier protein] reductase: fabG.
Step 11: (3R)-3-Hydroxyoctanoyl-[acyl-carrier protein] => trans-Oct-2-enoyl-[acp]. (3R)-3-Hydroxyoctanoyl-[acyl-carrier protein] <=> trans-Oct-2-enoyl-[acp] + H2O (R04537, EC 4.2.1.59). Catalysed by 3-hydroxyacyl-[acyl-carrier protein] dehydratase / trans-2-decenoyl-[acyl-carrier protein] isomerase: fabA; 3-hydroxyacyl-[acyl-carrier-protein] dehydratase: fabZ.
Step 12: trans-Oct-2-enoyl-[acp] => Octanoyl-[acp]. Octanoyl-[acp] + NAD+ <=> trans-Oct-2-enoyl-[acp] + NADH + H+ (R04958, EC 1.3.1.9). Catalysed by enoyl-[acyl-carrier protein] reductase I: fabI1, fabI2. Alternatively: Octanoyl-[acp] + NADP+ <=> trans-Oct-2-enoyl-[acp] + NADPH + H+ (R04959, EC 1.3.1.10). Catalysed by enoyl-[acyl-carrier protein] reductase I: fabI1, fabI2.
Step 13: Octanoyl-[acp] + Malonyl-[acyl-carrier protein] => 3-Oxodecanoyl-[acp]. Octanoyl-[acp] + Malonyl-[acyl-carrier protein] <=> 3-Oxodecanoyl-[acp] + CO2 + Acyl-carrier protein (R04960, EC 2.3.1.179, 2.3.1.41). Catalysed by 3-oxoacyl-[acyl-carrier-protein] synthase I: fabB; 3-oxoacyl-[acyl-carrier-protein] synthase II: fabF1, fabF3_1, fabF2_1, fabF3_2, fabF2_2.
Step 14: 3-Oxodecanoyl-[acp] => (3R)-3-Hydroxydecanoyl-[acyl-carrier protein]. (3R)-3-Hydroxydecanoyl-[acyl-carrier protein] + NADP+ <=> 3-Oxodecanoyl-[acp] + NADPH (R04534, EC 1.1.1.100). Catalysed by 3-oxoacyl-[acyl-carrier protein] reductase: fabG.
Step 15: (3R)-3-Hydroxydecanoyl-[acyl-carrier protein] => trans-Dec-2-enoyl-[acp]. (3R)-3-Hydroxydecanoyl-[acyl-carrier protein] <=> trans-Dec-2-enoyl-[acp] + H2O (R04535, EC 4.2.1.59). Catalysed by 3-hydroxyacyl-[acyl-carrier protein] dehydratase / trans-2-decenoyl-[acyl-carrier protein] isomerase: fabA; 3-hydroxyacyl-[acyl-carrier-protein] dehydratase: fabZ.
Step 16: trans-Dec-2-enoyl-[acp] => Decanoyl-[acp]. Decanoyl-[acp] + NAD+ <=> trans-Dec-2-enoyl-[acp] + NADH + H+ (R04961, EC 1.3.1.9). Catalysed by enoyl-[acyl-carrier protein] reductase I: fabI1, fabI2. Alternatively: Decanoyl-[acp] + NADP+ <=> trans-Dec-2-enoyl-[acp] + NADPH + H+ (R04962, EC 1.3.1.10). Catalysed by enoyl-[acyl-carrier protein] reductase I: fabI1, fabI2.
Step 17: Decanoyl-[acp] + Malonyl-[acyl-carrier protein] => 3-Oxododecanoyl-[acp]. Decanoyl-[acp] + Malonyl-[acyl-carrier protein] <=> 3-Oxododecanoyl-[acp] + CO2 + Acyl-carrier protein (R04963, EC 2.3.1.179, 2.3.1.41). Catalysed by 3-oxoacyl-[acyl-carrier-protein] synthase I: fabB; 3-oxoacyl-[acyl-carrier-protein] synthase II: fabF1, fabF3_1, fabF2_1, fabF3_2, fabF2_2.
Step 18: 3-Oxododecanoyl-[acp] => (3R)-3-Hydroxydodecanoyl-[acyl-carrier protein]. (3R)-3-Hydroxydodecanoyl-[acyl-carrier protein] + NADP+ <=> 3-Oxododecanoyl-[acp] + NADPH + H+ (R04964, EC 1.1.1.100). Catalysed by 3-oxoacyl-[acyl-carrier protein] reductase: fabG.
Step 19: (3R)-3-Hydroxydodecanoyl-[acyl-carrier protein] => trans-Dodec-2-enoyl-[acp]. (3R)-3-Hydroxydodecanoyl-[acyl-carrier protein] <=> trans-Dodec-2-enoyl-[acp] + H2O (R04965, EC 4.2.1.59). Catalysed by 3-hydroxyacyl-[acyl-carrier protein] dehydratase / trans-2-decenoyl-[acyl-carrier protein] isomerase: fabA; 3-hydroxyacyl-[acyl-carrier-protein] dehydratase: fabZ.
Step 20: trans-Dodec-2-enoyl-[acp] => Dodecanoyl-[acyl-carrier protein]. Dodecanoyl-[acyl-carrier protein] + NAD+ <=> trans-Dodec-2-enoyl-[acp] + NADH + H+ (R04724, EC 1.3.1.9). Catalysed by enoyl-[acyl-carrier protein] reductase I: fabI1, fabI2. Alternatively: Dodecanoyl-[acyl-carrier protein] + NADP+ <=> trans-Dodec-2-enoyl-[acp] + NADPH + H+ (R04725, EC 1.3.1.10). Catalysed by enoyl-[acyl-carrier protein] reductase I: fabI1, fabI2.
Step 21: Dodecanoyl-[acyl-carrier protein] + Malonyl-[acyl-carrier protein] => 3-Oxotetradecanoyl-[acp]. Dodecanoyl-[acyl-carrier protein] + Malonyl-[acyl-carrier protein] <=> 3-Oxotetradecanoyl-[acp] + CO2 + Acyl-carrier protein (R04726, EC 2.3.1.179, 2.3.1.41). Catalysed by 3-oxoacyl-[acyl-carrier-protein] synthase I: fabB; 3-oxoacyl-[acyl-carrier-protein] synthase II: fabF1, fabF3_1, fabF2_1, fabF3_2, fabF2_2.
Step 22: 3-Oxotetradecanoyl-[acp] => (3R)-3-Hydroxytetradecanoyl-[acyl-carrier protein]. (3R)-3-Hydroxytetradecanoyl-[acyl-carrier protein] + NADP+ <=> 3-Oxotetradecanoyl-[acp] + NADPH + H+ (R04566, EC 1.1.1.100). Catalysed by 3-oxoacyl-[acyl-carrier protein] reductase: fabG.
Step 23: (3R)-3-Hydroxytetradecanoyl-[acyl-carrier protein] => trans-Tetradec-2-enoyl-[acp]. (3R)-3-Hydroxytetradecanoyl-[acyl-carrier protein] <=> trans-Tetradec-2-enoyl-[acp] + H2O (R04568, EC 4.2.1.59). Catalysed by 3-hydroxyacyl-[acyl-carrier protein] dehydratase / trans-2-decenoyl-[acyl-carrier protein] isomerase: fabA; 3-hydroxyacyl-[acyl-carrier-protein] dehydratase: fabZ.
Step 24: trans-Tetradec-2-enoyl-[acp] => Tetradecanoyl-[acp]. Tetradecanoyl-[acp] + NAD+ <=> trans-Tetradec-2-enoyl-[acp] + NADH + H+ (R04966, EC 1.3.1.9). Catalysed by enoyl-[acyl-carrier protein] reductase I: fabI1, fabI2. Alternatively: Tetradecanoyl-[acp] + NADP+ <=> trans-Tetradec-2-enoyl-[acp] + NADPH + H+ (R04967, EC 1.3.1.10). Catalysed by enoyl-[acyl-carrier protein] reductase I: fabI1, fabI2.
Step 25: Tetradecanoyl-[acp] + Malonyl-[acyl-carrier protein] => 3-Oxohexadecanoyl-[acp]. Tetradecanoyl-[acp] + Malonyl-[acyl-carrier protein] <=> 3-Oxohexadecanoyl-[acp] + CO2 + Acyl-carrier protein (R04968, EC 2.3.1.179, 2.3.1.41). Catalysed by 3-oxoacyl-[acyl-carrier-protein] synthase I: fabB; 3-oxoacyl-[acyl-carrier-protein] synthase II: fabF1, fabF3_1, fabF2_1, fabF3_2, fabF2_2.
Step 26: 3-Oxohexadecanoyl-[acp] => (3R)-3-Hydroxypalmitoyl-[acyl-carrier protein]. (3R)-3-Hydroxypalmitoyl-[acyl-carrier protein] + NADP+ <=> 3-Oxohexadecanoyl-[acp] + NADPH + H+ (R04543, EC 1.1.1.100). Catalysed by 3-oxoacyl-[acyl-carrier protein] reductase: fabG.
Step 27: (3R)-3-Hydroxypalmitoyl-[acyl-carrier protein] => trans-Hexadec-2-enoyl-[acp]. (3R)-3-Hydroxypalmitoyl-[acyl-carrier protein] <=> trans-Hexadec-2-enoyl-[acp] + H2O (R04544, EC 4.2.1.59). Catalysed by 3-hydroxyacyl-[acyl-carrier protein] dehydratase / trans-2-decenoyl-[acyl-carrier protein] isomerase: fabA; 3-hydroxyacyl-[acyl-carrier-protein] dehydratase: fabZ.
Step 28: trans-Hexadec-2-enoyl-[acp] => Hexadecanoyl-[acp]. Hexadecanoyl-[acp] + NAD+ <=> trans-Hexadec-2-enoyl-[acp] + NADH + H+ (R04969, EC 1.3.1.9). Catalysed by enoyl-[acyl-carrier protein] reductase I: fabI1, fabI2. Alternatively: Hexadecanoyl-[acp] + NADP+ <=> trans-Hexadec-2-enoyl-[acp] + NADPH + H+ (R04970, EC 1.3.1.10). Catalysed by enoyl-[acyl-carrier protein] reductase I: fabI1, fabI2.

[Fatty acid biosynthesis, initiation (module M00082, complete in this genome)]
Step 1: Acetyl-CoA => Malonyl-CoA. ATP + Acetyl-CoA + HCO3- <=> ADP + Orthophosphate + Malonyl-CoA (R00742, EC 6.4.1.2). Catalysed by acetyl-CoA carboxylase, biotin carboxylase subunit: accC (BM1374165_00885); acetyl-CoA carboxylase carboxyl transferase subunit alpha: accA (BM1374165_01689); acetyl-CoA carboxylase carboxyl transferase subunit beta: accD (BM1374165_00038); acetyl-CoA carboxylase biotin carboxyl carrier protein: accB (BM1374165_00886).
Step 2: Malonyl-CoA => Malonyl-[acyl-carrier protein]. Malonyl-CoA + Acyl-carrier protein <=> CoA + Malonyl-[acyl-carrier protein] (R01626, EC 2.3.1.39). Catalysed by [acyl-carrier-protein] S-malonyltransferase: fabD (BM1374165_00515).
Step 3: From the substrate of step 1: Acetyl-CoA => Acetyl-[acyl-carrier protein]. Reaction R01624. No gene is listed for this step.
Step 4: Acetyl-[acyl-carrier protein] + Malonyl-[acyl-carrier protein] => Acetoacetyl-[acp]. Reaction R04355 (fabB, fabF1, fabF3_1, fabF2_1, fabF3_2, fabF2_2), as in step 1 of module M00083.
  Alternative to steps 3-4: Acetyl-CoA + Malonyl-[acyl-carrier protein] => Acetoacetyl-[acp]. Acetyl-CoA + Malonyl-[acyl-carrier protein] <=> Acetoacetyl-[acp] + CoA + CO2 (R10707, EC 2.3.1.180). Catalysed by 3-oxoacyl-[acyl-carrier-protein] synthase III: fabH_1 (BM1374165_00731), fabH_2 (BM1374165_00832).

[Further reactions]
  Hexadecanoyl-[acp] => 3-Oxostearoyl-[acp]. Hexadecanoyl-[acp] + Malonyl-[acyl-carrier protein] <=> 3-Oxostearoyl-[acp] + Acyl-carrier protein + CO2 (R07762, EC 2.3.1.179, 2.3.1.41). Catalysed by 3-oxoacyl-[acyl-carrier-protein] synthase I: fabB; 3-oxoacyl-[acyl-carrier-protein] synthase II: fabF1, fabF3_1, fabF2_1, fabF3_2, fabF2_2.
  3-Oxostearoyl-[acp] => (3R)-3-Hydroxyoctadecanoyl-[acyl-carrier protein]. 3-Oxostearoyl-[acp] + NADPH + H+ <=> (3R)-3-Hydroxyoctadecanoyl-[acyl-carrier protein] + NADP+ (R07763, EC 1.1.1.100). Catalysed by 3-oxoacyl-[acyl-carrier protein] reductase: fabG.
  (3R)-3-Hydroxyoctadecanoyl-[acyl-carrier protein] => (2E)-Octadecenoyl-[acp]. (3R)-3-Hydroxyoctadecanoyl-[acyl-carrier protein] <=> (2E)-Octadecenoyl-[acp] + H2O (R07764, EC 2.3.1.-, 4.2.1.-). Catalysed by 3-hydroxyacyl-[acyl-carrier-protein] dehydratase: fabZ.
  (2E)-Octadecenoyl-[acp] => Octadecanoyl-[acyl-carrier protein]. (2E)-Octadecenoyl-[acp] + NADH + H+ <=> Octadecanoyl-[acyl-carrier protein] + NAD+ (R07765, EC 1.3.1.9). Catalysed by enoyl-[acyl-carrier protein] reductase I: fabI1, fabI2.

[Modules complete in this genome]
  Fatty acid biosynthesis, initiation (M00082)
  Fatty acid biosynthesis, elongation (M00083)
